AGORA2 Salmonella enterica subsp enterica serovar Typhi str Ty21a: Aminosugar metabolism
Organism: Salmonella enterica subsp enterica serovar Typhi str Ty21a
20 reactions and 31 genes.

- N-acetylneuraminate → N-acetyl-D-mannosamine + Pyruvate in the cytosol. N-Acetylneuraminate lyase (EC 4.1.3.3), encoded by (WP_001029662.1 or TY21A_RS16565) or (WP_001029662.1 or TY21A_RS16565). Rhea 23299; KEGG R01811; MetaNetX MNXR95296.
- N-acetyl-D-mannosamine + ATP → N-acetyl-D-mannosamine 6-phosphate(2-) + ADP + H+ in the cytosol. N-Acetyl-D-Mannosamine Kinase (EC 2.7.1.60), encoded by WP_000208982.1 or TY21A_RS16550. Rhea 25256; KEGG R02705; MetaNetX MNXR95805.
- N-acetyl-D-mannosamine 6-phosphate(2-) ⇌ N-acetyl-D-glucosamine 6-phosphate(2-) in the cytosol. N-acetylmannosamine 6-phosphate epimerase (EC 5.1.3.9), encoded by TY21A_RS09145 or WP_000054243.1. MetaNetX MNXR81674.
- N-acetyl-D-glucosamine 6-phosphate(2-) ⇌ N-Acetyl-D-glucosamine 1-phosphate in the cytosol. Phosphoacetylglucosamine Mutase (EC 5.4.2.3), encoded by TY21A_RS23495 or WP_000816454.1. MetaNetX MNXR95250.
- N-Acetyl-D-glucosamine 1-phosphate + H+ + UTP → Diphosphate + UDP-N-acetyl-alpha-D-glucosamine(2-) in the cytosol. UDP-N-Acetylglucosamine Diphosphorylase (EC 2.7.7.23), encoded by 527001.3.3894_5_4.peg. MetaNetX MNXR105033.
- UDP-N-acetyl-alpha-D-glucosamine(2-) ⇌ UDP-N-acetyl-D-mannosamine in the cytosol. UDP-N-acetylglucosamine 2-epimerase (EC 5.1.3.14), encoded by TY21A_RS17195 or WP_000866686.1. MetaNetX MNXR55976.
- H2O + 2 NAD+ + UDP-N-acetyl-D-mannosamine → 3 H+ + 2 NADH + UDP-N-acetyl-D-mannosaminouronate in the cytosol. UDP-N-acetyl-D-mannosamine oxidoreductase (EC 1.1.1.336), encoded by TY21A_RS17190 or WP_000011236.1. MetaNetX MNXR55975.
- H2O + UDP-N-acetyl-alpha-D-glucosamine(2-) ⇌ N-acetyl-D-mannosamine + H+ + UDP in the cytosol. UDP-N-acetyl-D-glucosamine 2-epimerase (Hydrolysis) (EC 3.2.1.183, 5.1.3.14, 5.1.3.7), encoded by WP_000866686.1 or TY21A_RS17195. KEGG R00414; MetaNetX MNXR105025.
- N-acetyl-D-mannosamine + phosphate ⇌ N-acetyl-D-mannosamine 6-phosphate(2-) + H2O in the cytosol. N-Acetyl-D-mannosamine 6-phosphate hydrolase, encoded by WP_000840119.1.
- UDP-N-acetyl-alpha-D-glucosamine(2-) ⇌ UDP-N-acetyl-D-galactosamine(2-) in the cytosol. UDP-N-Acetylglucosamine 4-Epimerase (EC 5.1.3.7), encoded by TY21A_RS10785 or (TY21A_RS03960 or TY21A_RS22185 or TY21A_RS10785 or WP_015606160.1). MetaNetX MNXR55978.
- (R)-3-Hydroxytetradecanoyl-[acyl-carrier protein] + UDP-N-acetyl-alpha-D-glucosamine(2-) ⇌ acyl carrier protein + UDP-3-O-(3-hydroxytetradecanoyl)-N-acetylglucosamine in the cytosol. UDP-N-acetylglucosamine acyltransferase (EC 2.3.1.129), encoded by TY21A_RS01150 or WP_000566033.1. MetaNetX MNXR38095.
- Phosphoenolpyruvate + UDP-N-acetyl-alpha-D-glucosamine(2-) ⇌ phosphate + UDP-N-acetyl-3-O-(1-carboxyvinyl)-D-glucosamine in the cytosol. UDP-N-acetylglucosamine 1-carboxyvinyltransferase (EC 2.5.1.7), encoded by TY21A_RS16400 or WP_000357288.1. MetaNetX MNXR55980.
- N-acetyl-D-glucosamine 6-phosphate(2-) + H2O → Acetate + D-Glucosamine 6-phosphate in the cytosol. N-Acetylglucosamine-6-Phosphate Deacetylase (EC 3.5.1.25), encoded by WP_000271187.1 or TY21A_RS11210. Rhea 22939; KEGG R02059; MetaNetX MNXR95528.
- D-Glucosamine 6-phosphate + H2O → D-Fructose 6-phosphate + Ammonium in the cytosol. Glucosamine-6-Phosphate Deaminase (EC 3.5.99.6), encoded by TY21A_RS11205 or WP_001237064.1. Rhea 12175; KEGG R00765; MetaNetX MNXR99905.
- D-Fructose 6-phosphate + L-glutamine → D-Glucosamine 6-phosphate + L-glutamate in the cytosol. Glutamine-Fructose-6-Phosphate Transaminase (EC 2.6.1.16), encoded by 527001.3.3895.peg. MetaNetX MNXR100107.
- N,N-diacetylchitobiose + H2O ⇌ 2 N-acetyl-D-glucosamine in the cytosol. Hexosaminidase (EC 3.2.1.52), encoded by WP_000529339.1. MetaNetX MNXR5635.
- N-acetyl-D-glucosamine + ATP → N-acetyl-D-glucosamine 6-phosphate(2-) + ADP + H+ in the cytosol. N-Acetylglucosamine Kinase (EC 2.7.1.59), no gene assigned. Rhea 17420; KEGG R01201; MetaNetX MNXR95249.
- CDPglucose → CDP-4-dehydro-6-deoxy-D-glucose + H2O in the cytosol. CDPglucose 4,6-hydro-lyase (EC 4.2.1.45), encoded by TY21A_RS03950 or (WP_001115205.1 or TY21A_RS10715). MetaNetX MNXR15051.
- UDP-glucosamine ⇌ UDP-galactosamine in the cytosol. UDPglucosamine 4-epimerase, encoded by TY21A_RS10785 or WP_015606160.1 or TY21A_RS03960 or TY21A_RS22185.
- ATP + D-Glucosamine → ADP + D-Glucosamine 6-phosphate + H+ in the cytosol. Hexokinase (D-Glucosamine:ATP) (EC 2.7.1.1, 2.7.1.8), no gene assigned. Rhea 10951; KEGG R01961; MetaNetX MNXR100613.